One subsystem of Path2Models BMID000000142198, a genome-scale metabolic model of Campylobacter jejuni subsp. jejuni serotype HS21 (strain M1 / 99/308): 2 reactions and 2 genes.
The model assigns no subsystems; reactions are grouped by the KEGG pathway of their KEGG reaction, so a group may be only a fragment of its pathway. Arrows are two-way because the pipeline did not curate directions.

- arachidonate + 1-acylglycerophosphocholine <=> a 1,2-diacyl-sn-glycero-3-phosphocholine + H2O in the intracellular. Phosphatidylcholine 2-acylhydrolase (EC 3.1.1.4), encoded by CJM1_1309.
- H(+) + an L-amino acid + leukotriene C4 <=> 5-L-glutamyl amino acid + leukotriene D4 in the intracellular. (5-Glutamyl)-peptide:amino-acid 5-glutamyltransferase (EC 2.3.2.2), encoded by CJM1_0038.

Subsystem: Arachidonic acid metabolism